Glutathione metabolism in Enterococcus faecium 7430166 3
Subsystem of AGORA2 Enterococcus faecium 7430166 3, a genome-scale metabolic model of Enterococcus faecium 7430166 3, version 2.01. It holds 5 reactions and 6 genes.

1. Alanyl Aminopeptidase (Cys-Gly), EC 3.4.11.1, 3.4.11.2, 3.4.11.23, 3.4.13.-, 3.4.13.18
   L-cysteinylglycine + H2O → L-cysteine + Glycine  (cytosol)
   Genes: SEO_RS07805 or SEO_RS07565 or SEO_RS06935

2. Gamma-Glutamylcysteine Synthetase, EC 6.3.2.2
   ATP + L-cysteine + L-glutamate → ADP + gamma-L-Glutamyl-L-cysteine + H+ + phosphate  (cytosol)
   Genes: SEO_RS03845

3. Glutathione Synthetase, EC 6.3.2.3
   ATP + gamma-L-Glutamyl-L-cysteine + Glycine → ADP + Reduced glutathione + H+ + phosphate  (cytosol)
   Genes: SEO_RS03845

4. Glutathione Peroxidase, EC 1.11.1.9
   2 Reduced glutathione + Hydrogen peroxide → Oxidized glutathione + 2 H2O  (cytosol)
   Genes: SEO_RS14300

5. glutathione disulfide reductase, EC 1.8.1.7
   2 Reduced glutathione + NADP+ ⇌ Oxidized glutathione + H+ + NADPH  (cytosol)
   Genes: SEO_RS15620

Genes: SEO_RS07805, SEO_RS07565, SEO_RS06935, SEO_RS03845, SEO_RS14300, SEO_RS15620